Lactobacillus oris strain J-1 (Tjmoutinho/Lactobacillus): Lysine biosynthesis
Organism: Limosilactobacillus oris
8 reactions and 9 genes.
The model file names no subsystems; reactions are grouped by the subsystem or pathway that their identifiers have in BiGG, VMH, KEGG or MetaCyc, so a group may be only a fragment of its pathway.

- H2O + N-acetyl-LL-2,6-diaminopimelate <-> Acetate + LL-2,6-Diaminopimelate in the cytosol. N6-Acetyl-LL-2,6-diaminoheptanedioate amidohydrolase (EC 3.5.1.47), encoded by 1632_._6_._peg_._3023 or 1632_._6_._peg_._726.
- LL-2,6-Diaminopimelate <-> meso-2,6-Diaminopimelate in the cytosol. LL-2,6-Diaminoheptanedioate 2-epimerase (EC 5.1.1.7), encoded by 1632_._6_._peg_._3027 or 1632_._6_._peg_._730.
- H+ + meso-2,6-Diaminopimelate <-> CO2 + L-Lysine in the cytosol. meso-2,6-diaminoheptanedioate carboxy-lyase (L-lysine-forming) (EC 4.1.1.20), encoded by 1632_._6_._peg_._3025 or 1632_._6_._peg_._728.
- ATP + meso-2,6-Diaminopimelate + UDP-N-acetylmuramoyl-L-alanyl-D-glutamate -> ADP + Phosphate + H+ + UDP-N-acetylmuramoyl-L-alanyl-D-gamma-glutamyl-meso-2-6-diaminopimelate in the cytosol. UDP-N-acetylmuramoyl-L-alanyl-D-glutamate:(L)-meso-2,6-diaminoheptanedioate gamma-ligase (ADP-forming) (EC 6.3.2.13), no gene assigned.
- ATP + Ala-Ala + UDP-N-acetylmuramoyl-L-alanyl-D-gamma-glutamyl-meso-2-6-diaminopimelate -> ADP + Phosphate + H+ + UDP-N-acetylmuramoyl-L-alanyl-D-glutamyl-6-carboxy-L-lysyl-D-alanyl- D-alanine in the cytosol. UDP-N-acetylmuramoyl-L-alanyl-D-glutamyl-meso-2,6-diaminoheptanedioate:D-alanyl-D-alanine ligase(ADP-forming) (EC 6.3.2.10, 6.3.2.15), no gene assigned.
- H2O + N-Succinyl-L-2,6-diaminopimelate <-> Succinate + LL-2,6-Diaminopimelate in the cytosol. N-Succinyl-LL-2,6-diaminoheptanedioate amidohydrolase (EC 3.5.1.18), encoded by 1632_._6_._peg_._162.
- L-2-Amino-6-oxopimelate -> H2O + H+ + tetrahydrodipicolinate in the cytosol. rxn03012 (EC 3.5.99.-), no gene assigned.
- H2O + Acetyl-CoA + tetrahydrodipicolinate <-> CoA + L-2-Acetamido-6-oxopimelate in the cytosol. Acetyl-CoA:L-2,3,4,5-tetrahydrodipicolinate N2-acetyltransferase (EC 2.3.1.89), encoded by 1632_._6_._peg_._3024 or 1632_._6_._peg_._727.

Genes: 1632_._6_._peg_._3024, 1632_._6_._peg_._727, 1632_._6_._peg_._3027, 1632_._6_._peg_._730, 1632_._6_._peg_._3023, 1632_._6_._peg_._726, 1632_._6_._peg_._3025, 1632_._6_._peg_._728, 1632_._6_._peg_._162